MCF-7 (SysBioChalmers/EnzymeConstrained_humanModels): Transport, extracellular (part 3 of 5)
Organism: Homo sapiens
1174 reactions and 125 genes.

467. HMR_5799
   glutamine [cytosol] + homoserine [extracellular] + Na+ [extracellular] → glutamine [extracellular] + homoserine [cytosol] + Na+ [cytosol]
   Genes: SLC7A6

468. (reversible)
   glutamine [extracellular] + phenylalanine [cytosol] → glutamine [cytosol] + phenylalanine [extracellular]
   Genes: SLC7A5

469. HMR_5814
   glutamine [cytosol] + isoleucine [extracellular] + Na+ [extracellular] → glutamine [extracellular] + isoleucine [cytosol] + Na+ [cytosol]
   Genes: SLC7A6

470. (reversible)
   glutamine [extracellular] + tyrosine [cytosol] → glutamine [cytosol] + tyrosine [extracellular]
   Genes: SLC7A5

471. HMR_5909
   glutamine [cytosol] + lysine [extracellular] → glutamine [extracellular] + lysine [cytosol]
   Genes: SLC7A6

472. (reversible)
   glutamine [extracellular] + leucine [cytosol] → glutamine [cytosol] + leucine [extracellular]
   Genes: SLC7A5

473. HMR_5941
   glutamine [cytosol] + ornithine [extracellular] → glutamine [extracellular] + ornithine [cytosol]
   Genes: SLC7A6

474. (reversible)
   glutamine [extracellular] + proline [cytosol] → glutamine [cytosol] + proline [extracellular]
   Genes: SLC7A5

475. HMR_5957
   glutamine [cytosol] + histidine [extracellular] → glutamine [extracellular] + histidine [cytosol]
   Genes: SLC7A6

476. (reversible)
   glutamine [extracellular] + valine [cytosol] → glutamine [cytosol] + valine [extracellular]
   Genes: SLC7A5

477. HMR_5508
   serine [cytosol] + valine [extracellular] → serine [extracellular] + valine [cytosol]
   Genes: SLC7A5

478. HMR_5079
   serine [extracellular] → serine [cytosol]
   Genes: SLC7A2 or SLC7A8 or SLC7A5 or SLC36A1 or SLC7A1 or SLC43A1 or SLC43A2 or SLC3A2

479. HMR_5501
   serine [cytosol] + tryptophan [extracellular] → serine [extracellular] + tryptophan [cytosol]
   Genes: SLC7A5

480. HMR_5500
   methionine [cytosol] + serine [extracellular] → methionine [extracellular] + serine [cytosol]
   Genes: SLC7A5

481. HMR_5324
   methionine [extracellular] + Na+ [extracellular] → methionine [cytosol] + Na+ [cytosol]
   Genes: ENSG00000087916 or SLC38A1 or SLC38A2 or SLC22A5

482. HMR_5073
   methionine [cytosol] → methionine [extracellular]
   Genes: SLC7A2 or SLC7A8 or SLC7A5 or SLC36A1 or SLC7A1 or SLC43A1 or SLC43A2 or SLC3A2

483. HMR_5516
   leucine [cytosol] + methionine [extracellular] → leucine [extracellular] + methionine [cytosol]
   Genes: SLC7A5 or SLC3A2

484. HMR_5315
   leucine [extracellular] + Na+ [extracellular] → leucine [cytosol] + Na+ [cytosol]
   Genes: SLC7A2 or ENSG00000087916 or SLC38A1 or SLC38A2 or SLC7A1 or SLC3A2

485. HMR_5085
   leucine [cytosol] → leucine [extracellular]
   Genes: SLC7A2 or SLC7A8 or SLC7A5 or SLC36A1 or SLC7A1 or SLC43A1 or SLC43A2 or SLC3A2

486. HMR_5466
   glycine [cytosol] + leucine [extracellular] → glycine [extracellular] + leucine [cytosol]
   Genes: SLC7A5

487. HMR_5589
   glycine [extracellular] + Na+ [extracellular] + serine [cytosol] → glycine [cytosol] + Na+ [cytosol] + serine [extracellular]
   Genes: SLC7A6 or SLC7A5

488. HMR_5463
   glycine [cytosol] + phenylalanine [extracellular] → glycine [extracellular] + phenylalanine [cytosol]
   Genes: SLC7A5

489. HMR_5590
   glycine [extracellular] + methionine [cytosol] + Na+ [extracellular] → glycine [cytosol] + methionine [extracellular] + Na+ [cytosol]
   Genes: SLC7A6 or SLC7A5

490. HMR_5464
   glycine [cytosol] + tyrosine [extracellular] → glycine [extracellular] + tyrosine [cytosol]
   Genes: SLC7A5

491. HMR_5591
   glycine [extracellular] + Na+ [extracellular] + tryptophan [cytosol] → glycine [cytosol] + Na+ [cytosol] + tryptophan [extracellular]
   Genes: SLC7A6 or SLC7A5

492. HMR_5467
   glycine [cytosol] + proline [extracellular] → glycine [extracellular] + proline [cytosol]
   Genes: SLC7A5

493. HMR_5592
   glycine [extracellular] + Na+ [extracellular] + phenylalanine [cytosol] → glycine [cytosol] + Na+ [cytosol] + phenylalanine [extracellular]
   Genes: SLC7A6 or SLC7A5

494. HMR_5470
   glycine [cytosol] + threonine [extracellular] → glycine [extracellular] + threonine [cytosol]
   Genes: SLC7A5 or SLC3A2

495. HMR_5593
   glycine [extracellular] + Na+ [extracellular] + tyrosine [cytosol] → glycine [cytosol] + Na+ [cytosol] + tyrosine [extracellular]
   Genes: SLC7A6 or SLC7A5

496. HMR_5471
   glycine [cytosol] + homoserine [extracellular] → glycine [extracellular] + homoserine [cytosol]
   Genes: SLC7A5

497. HMR_5595
   glycine [extracellular] + leucine [cytosol] + Na+ [extracellular] → glycine [cytosol] + leucine [extracellular] + Na+ [cytosol]
   Genes: SLC7A6 or SLC7A5

498. HMR_5472
   glycine [cytosol] + isoleucine [extracellular] → glycine [extracellular] + isoleucine [cytosol]
   Genes: SLC7A5

499. HMR_5596
   glycine [extracellular] + Na+ [extracellular] + proline [cytosol] → glycine [cytosol] + Na+ [cytosol] + proline [extracellular]
   Genes: SLC7A6 or SLC7A5

500. HMR_5632
   glycine [cytosol] + Na+ [extracellular] + serine [extracellular] → glycine [extracellular] + Na+ [cytosol] + serine [cytosol]
   Genes: SLC7A6 or SLC7A5

501. HMR_5598
   glycine [extracellular] + Na+ [extracellular] + valine [cytosol] → glycine [cytosol] + Na+ [cytosol] + valine [extracellular]
   Genes: SLC7A6 or SLC7A5

502. HMR_5647
   glycine [cytosol] + methionine [extracellular] + Na+ [extracellular] → glycine [extracellular] + methionine [cytosol] + Na+ [cytosol]
   Genes: SLC7A6 or SLC7A5

503. HMR_5599
   glycine [extracellular] + Na+ [extracellular] + threonine [cytosol] → glycine [cytosol] + Na+ [cytosol] + threonine [extracellular]
   Genes: SLC7A6 or SLC7A5

504. HMR_5662
   glycine [cytosol] + Na+ [extracellular] + tryptophan [extracellular] → glycine [extracellular] + Na+ [cytosol] + tryptophan [cytosol]
   Genes: SLC7A6 or SLC7A5

505. HMR_5600
   glycine [extracellular] + homoserine [cytosol] + Na+ [extracellular] → glycine [cytosol] + homoserine [extracellular] + Na+ [cytosol]
   Genes: SLC7A6 or SLC7A5

506. HMR_5677
   glycine [cytosol] + Na+ [extracellular] + phenylalanine [extracellular] → glycine [extracellular] + Na+ [cytosol] + phenylalanine [cytosol]
   Genes: SLC7A6

507. HMR_5601
   glycine [extracellular] + isoleucine [cytosol] + Na+ [extracellular] → glycine [cytosol] + isoleucine [extracellular] + Na+ [cytosol]
   Genes: SLC7A6 or SLC7A5

508. HMR_5692
   glycine [cytosol] + Na+ [extracellular] + tyrosine [extracellular] → glycine [extracellular] + Na+ [cytosol] + tyrosine [cytosol]
   Genes: SLC7A6

509. HMR_5827
   glycine [extracellular] + lysine [cytosol] + Na+ [extracellular] → glycine [cytosol] + lysine [extracellular] + Na+ [cytosol]
   Genes: SLC7A6

510. HMR_5722
   glycine [cytosol] + leucine [extracellular] + Na+ [extracellular] → glycine [extracellular] + leucine [cytosol] + Na+ [cytosol]
   Genes: SLC7A6

511. HMR_5829
   glycine [extracellular] + Na+ [extracellular] + ornithine [cytosol] → glycine [cytosol] + Na+ [cytosol] + ornithine [extracellular]
   Genes: SLC7A6

512. HMR_5737
   glycine [cytosol] + Na+ [extracellular] + proline [extracellular] → glycine [extracellular] + Na+ [cytosol] + proline [cytosol]
   Genes: SLC7A6

513. HMR_5830
   glycine [extracellular] + histidine [cytosol] + Na+ [extracellular] → glycine [cytosol] + histidine [extracellular] + Na+ [cytosol]
   Genes: SLC7A6

514. HMR_5767
   glycine [cytosol] + Na+ [extracellular] + valine [extracellular] → glycine [extracellular] + Na+ [cytosol] + valine [cytosol]
   Genes: SLC7A6

515. HMR_6371
   glycine [extracellular] + H+ [extracellular] → glycine [cytosol] + H+ [cytosol]
   Genes: SLC36A1 or SLC36A4

516. HMR_5782
   glycine [cytosol] + Na+ [extracellular] + threonine [extracellular] → glycine [extracellular] + Na+ [cytosol] + threonine [cytosol]
   Genes: SLC7A6

517. HMR_9616
   chloride [extracellular] + glycine [extracellular] + Na+ [extracellular] → chloride [cytosol] + glycine [cytosol] + Na+ [cytosol]
   Genes: SLC6A9

518. HMR_5797
   glycine [cytosol] + homoserine [extracellular] + Na+ [extracellular] → glycine [extracellular] + homoserine [cytosol] + Na+ [cytosol]
   Genes: SLC7A6

519. (reversible)
   glycine [extracellular] + serine [cytosol] → glycine [cytosol] + serine [extracellular]
   Genes: SLC7A5 or SLC3A2

520. HMR_5812
   glycine [cytosol] + isoleucine [extracellular] + Na+ [extracellular] → glycine [extracellular] + isoleucine [cytosol] + Na+ [cytosol]
   Genes: SLC7A6

521. (reversible)
   glycine [extracellular] + methionine [cytosol] → glycine [cytosol] + methionine [extracellular]
   Genes: SLC7A5

522. HMR_5907
   glycine [cytosol] + lysine [extracellular] → glycine [extracellular] + lysine [cytosol]
   Genes: SLC7A6

523. (reversible)
   glycine [extracellular] + tryptophan [cytosol] → glycine [cytosol] + tryptophan [extracellular]
   Genes: SLC7A5

524. HMR_5939
   glycine [cytosol] + ornithine [extracellular] → glycine [extracellular] + ornithine [cytosol]
   Genes: SLC7A6

525. (reversible)
   glycine [extracellular] + phenylalanine [cytosol] → glycine [cytosol] + phenylalanine [extracellular]
   Genes: SLC7A5

526. HMR_5955
   glycine [cytosol] + histidine [extracellular] → glycine [extracellular] + histidine [cytosol]
   Genes: SLC7A6

527. (reversible)
   glycine [extracellular] + tyrosine [cytosol] → glycine [cytosol] + tyrosine [extracellular]
   Genes: SLC7A5

528. (reversible)
   D-alanine [extracellular] + glycine [cytosol] → D-alanine [cytosol] + glycine [extracellular]
   Genes: SLC3A2

529. (reversible)
   glycine [extracellular] + leucine [cytosol] → glycine [cytosol] + leucine [extracellular]
   Genes: SLC7A5

530. (reversible)
   D-serine [extracellular] + glycine [cytosol] → D-serine [cytosol] + glycine [extracellular]
   Genes: SLC3A2

531. (reversible)
   glycine [extracellular] + proline [cytosol] → glycine [cytosol] + proline [extracellular]
   Genes: SLC7A5

532. HMR_5322
   Na+ [extracellular] + proline [extracellular] → Na+ [cytosol] + proline [cytosol]
   Genes: SLC38A1 or SLC38A2

533. HMR_5087
   proline [cytosol] → proline [extracellular]
   Genes: SLC7A2 or SLC7A8 or SLC7A5 or SLC36A1 or SLC7A1 or SLC43A1 or SLC43A2

534. HMR_5517
   methionine [cytosol] + proline [extracellular] → methionine [extracellular] + proline [cytosol]
   Genes: SLC7A5

535. HMR_5521
   homoserine [cytosol] + methionine [extracellular] → homoserine [extracellular] + methionine [cytosol]
   Genes: SLC7A5

536. HMR_5800
   homoserine [extracellular] + Na+ [extracellular] + serine [cytosol] → homoserine [cytosol] + Na+ [cytosol] + serine [extracellular]
   Genes: SLC7A6

537. HMR_5510
   homoserine [cytosol] + serine [extracellular] → homoserine [extracellular] + serine [cytosol]
   Genes: SLC7A5

538. HMR_5801
   homoserine [extracellular] + methionine [cytosol] + Na+ [extracellular] → homoserine [cytosol] + methionine [extracellular] + Na+ [cytosol]
   Genes: SLC7A6

539. HMR_5531
   homoserine [cytosol] + tryptophan [extracellular] → homoserine [extracellular] + tryptophan [cytosol]
   Genes: SLC7A5

540. HMR_5802
   homoserine [extracellular] + Na+ [extracellular] + tryptophan [cytosol] → homoserine [cytosol] + Na+ [cytosol] + tryptophan [extracellular]
   Genes: SLC7A6

541. HMR_5540
   homoserine [cytosol] + phenylalanine [extracellular] → homoserine [extracellular] + phenylalanine [cytosol]
   Genes: SLC7A5

542. HMR_5803
   homoserine [extracellular] + Na+ [extracellular] + phenylalanine [cytosol] → homoserine [cytosol] + Na+ [cytosol] + phenylalanine [extracellular]
   Genes: SLC7A6

543. HMR_5548
   homoserine [cytosol] + tyrosine [extracellular] → homoserine [extracellular] + tyrosine [cytosol]
   Genes: SLC7A5

544. HMR_5804
   homoserine [extracellular] + Na+ [extracellular] + tyrosine [cytosol] → homoserine [cytosol] + Na+ [cytosol] + tyrosine [extracellular]
   Genes: SLC7A6

545. HMR_5561
   homoserine [cytosol] + leucine [extracellular] → homoserine [extracellular] + leucine [cytosol]
   Genes: SLC7A5

546. HMR_5806
   homoserine [extracellular] + leucine [cytosol] + Na+ [extracellular] → homoserine [cytosol] + leucine [extracellular] + Na+ [cytosol]
   Genes: SLC7A6

547. HMR_5566
   homoserine [cytosol] + proline [extracellular] → homoserine [extracellular] + proline [cytosol]
   Genes: SLC7A5

548. HMR_5807
   homoserine [extracellular] + Na+ [extracellular] + proline [cytosol] → homoserine [cytosol] + Na+ [cytosol] + proline [extracellular]
   Genes: SLC7A6

549. HMR_5573
   homoserine [cytosol] + valine [extracellular] → homoserine [extracellular] + valine [cytosol]
   Genes: SLC7A5

550. HMR_5809
   homoserine [extracellular] + Na+ [extracellular] + valine [cytosol] → homoserine [cytosol] + Na+ [cytosol] + valine [extracellular]
   Genes: SLC7A6

551. HMR_5575
   homoserine [cytosol] + threonine [extracellular] → homoserine [extracellular] + threonine [cytosol]
   Genes: SLC7A5

552. HMR_5810
   homoserine [extracellular] + Na+ [extracellular] + threonine [cytosol] → homoserine [cytosol] + Na+ [cytosol] + threonine [extracellular]
   Genes: SLC7A6

553. HMR_5577
   homoserine [cytosol] + isoleucine [extracellular] → homoserine [extracellular] + isoleucine [cytosol]
   Genes: SLC7A5

554. HMR_5811
   homoserine [extracellular] + isoleucine [cytosol] + Na+ [extracellular] → homoserine [cytosol] + isoleucine [extracellular] + Na+ [cytosol]
   Genes: SLC7A6

555. HMR_5645
   homoserine [cytosol] + Na+ [extracellular] + serine [extracellular] → homoserine [extracellular] + Na+ [cytosol] + serine [cytosol]
   Genes: SLC7A6 or SLC7A5

556. HMR_5897
   homoserine [extracellular] + lysine [cytosol] + Na+ [extracellular] → homoserine [cytosol] + lysine [extracellular] + Na+ [cytosol]
   Genes: SLC7A6

557. HMR_5660
   homoserine [cytosol] + methionine [extracellular] + Na+ [extracellular] → homoserine [extracellular] + methionine [cytosol] + Na+ [cytosol]
   Genes: SLC7A6 or SLC7A5

558. HMR_5899
   homoserine [extracellular] + Na+ [extracellular] + ornithine [cytosol] → homoserine [cytosol] + Na+ [cytosol] + ornithine [extracellular]
   Genes: SLC7A6

559. HMR_5675
   homoserine [cytosol] + Na+ [extracellular] + tryptophan [extracellular] → homoserine [extracellular] + Na+ [cytosol] + tryptophan [cytosol]
   Genes: SLC7A6 or SLC7A5

560. HMR_5900
   histidine [cytosol] + homoserine [extracellular] + Na+ [extracellular] → histidine [extracellular] + homoserine [cytosol] + Na+ [cytosol]
   Genes: SLC7A6

561. HMR_5958
   histidine [extracellular] + serine [cytosol] → histidine [cytosol] + serine [extracellular]
   Genes: SLC7A6

562. HMR_5585
   histidine [cytosol] + ornithine [extracellular] → histidine [extracellular] + ornithine [cytosol]
   Genes: SLC7A6 or SLC7A5

563. HMR_5959
   histidine [extracellular] + methionine [cytosol] → histidine [cytosol] + methionine [extracellular]
   Genes: SLC7A6

564. HMR_5845
   histidine [cytosol] + Na+ [extracellular] + serine [extracellular] → histidine [extracellular] + Na+ [cytosol] + serine [cytosol]
   Genes: SLC7A6

565. HMR_5960
   histidine [extracellular] + tryptophan [cytosol] → histidine [cytosol] + tryptophan [extracellular]
   Genes: SLC7A6

566. HMR_5850
   histidine [cytosol] + methionine [extracellular] + Na+ [extracellular] → histidine [extracellular] + methionine [cytosol] + Na+ [cytosol]
   Genes: SLC7A6

567. HMR_5961
   histidine [extracellular] + phenylalanine [cytosol] → histidine [cytosol] + phenylalanine [extracellular]
   Genes: SLC7A6

568. HMR_5855
   histidine [cytosol] + Na+ [extracellular] + tryptophan [extracellular] → histidine [extracellular] + Na+ [cytosol] + tryptophan [cytosol]
   Genes: SLC7A6

569. HMR_5962
   histidine [extracellular] + tyrosine [cytosol] → histidine [cytosol] + tyrosine [extracellular]
   Genes: SLC7A6

570. HMR_5860
   histidine [cytosol] + Na+ [extracellular] + phenylalanine [extracellular] → histidine [extracellular] + Na+ [cytosol] + phenylalanine [cytosol]
   Genes: SLC7A6

571. HMR_5964
   histidine [extracellular] + leucine [cytosol] → histidine [cytosol] + leucine [extracellular]
   Genes: SLC7A6

572. HMR_5865
   histidine [cytosol] + Na+ [extracellular] + tyrosine [extracellular] → histidine [extracellular] + Na+ [cytosol] + tyrosine [cytosol]
   Genes: SLC7A6

573. HMR_5965
   histidine [extracellular] + proline [cytosol] → histidine [cytosol] + proline [extracellular]
   Genes: SLC7A6

574. HMR_5875
   histidine [cytosol] + leucine [extracellular] + Na+ [extracellular] → histidine [extracellular] + leucine [cytosol] + Na+ [cytosol]
   Genes: SLC7A6

575. HMR_5967
   histidine [extracellular] + valine [cytosol] → histidine [cytosol] + valine [extracellular]
   Genes: SLC7A6

576. HMR_5880
   histidine [cytosol] + Na+ [extracellular] + proline [extracellular] → histidine [extracellular] + Na+ [cytosol] + proline [cytosol]
   Genes: SLC7A6

577. HMR_5968
   histidine [extracellular] + threonine [cytosol] → histidine [cytosol] + threonine [extracellular]
   Genes: SLC7A6

578. HMR_5890
   histidine [cytosol] + Na+ [extracellular] + valine [extracellular] → histidine [extracellular] + Na+ [cytosol] + valine [cytosol]
   Genes: SLC7A6

579. HMR_5969
   histidine [extracellular] + homoserine [cytosol] → histidine [cytosol] + homoserine [extracellular]
   Genes: SLC7A6

580. HMR_5895
   histidine [cytosol] + Na+ [extracellular] + threonine [extracellular] → histidine [extracellular] + Na+ [cytosol] + threonine [cytosol]
   Genes: SLC7A6

581. HMR_5970
   histidine [extracellular] + isoleucine [cytosol] → histidine [cytosol] + isoleucine [extracellular]
   Genes: SLC7A6

582. HMR_5905
   histidine [cytosol] + isoleucine [extracellular] + Na+ [extracellular] → histidine [extracellular] + isoleucine [cytosol] + Na+ [cytosol]
   Genes: SLC7A6

583. HMR_6384
   H+ [cytosol] + histidine [extracellular] + Na+ [extracellular] → H+ [extracellular] + histidine [cytosol] + Na+ [cytosol]
   Genes: ENSG00000087916 or SLC38A2

584. (reversible)
   arginine [extracellular] + histidine [cytosol] → arginine [cytosol] + histidine [extracellular]
   Genes: SLC7A6 or SLC7A5

585. HMR 9593
   chloride [extracellular] + histidine [extracellular] + 2 Na+ [extracellular] → chloride [cytosol] + histidine [cytosol] + 2 Na+ [cytosol]
   Genes: ENSG00000087916 or SLC6A9

586. (reversible)
   citrulline [extracellular] + histidine [cytosol] → citrulline [cytosol] + histidine [extracellular]
   Genes: SLC7A6 or SLC7A5

587. HMR_5876
   citrulline [cytosol] + leucine [extracellular] + Na+ [extracellular] → citrulline [extracellular] + leucine [cytosol] + Na+ [cytosol]
   Genes: SLC7A6

588. HMR_5983
   citrulline [extracellular] + valine [cytosol] → citrulline [cytosol] + valine [extracellular]
   Genes: SLC7A6

589. HMR_5881
   citrulline [cytosol] + Na+ [extracellular] + proline [extracellular] → citrulline [extracellular] + Na+ [cytosol] + proline [cytosol]
   Genes: SLC7A6

590. HMR_5984
   citrulline [extracellular] + threonine [cytosol] → citrulline [cytosol] + threonine [extracellular]
   Genes: SLC7A6

591. HMR_5891
   citrulline [cytosol] + Na+ [extracellular] + valine [extracellular] → citrulline [extracellular] + Na+ [cytosol] + valine [cytosol]
   Genes: SLC7A6

592. HMR_5985
   citrulline [extracellular] + homoserine [cytosol] → citrulline [cytosol] + homoserine [extracellular]
   Genes: SLC7A6

593. HMR_5896
   citrulline [cytosol] + Na+ [extracellular] + threonine [extracellular] → citrulline [extracellular] + Na+ [cytosol] + threonine [cytosol]
   Genes: SLC7A6

594. HMR_5986
   citrulline [extracellular] + isoleucine [cytosol] → citrulline [cytosol] + isoleucine [extracellular]
   Genes: SLC7A6

595. HMR_5901
   citrulline [cytosol] + homoserine [extracellular] + Na+ [extracellular] → citrulline [extracellular] + homoserine [cytosol] + Na+ [cytosol]
   Genes: SLC7A6

596. (reversible)
   citrulline [extracellular] → citrulline [cytosol]
   Genes: SLC7A2

597. HMR_5906
   citrulline [cytosol] + isoleucine [extracellular] + Na+ [extracellular] → citrulline [extracellular] + isoleucine [cytosol] + Na+ [cytosol]
   Genes: SLC7A6

598. (reversible)
   citrulline [extracellular] + lysine [cytosol] → citrulline [cytosol] + lysine [extracellular]
   Genes: SLC7A6 or SLC7A5

599. (reversible)
   arginine [extracellular] + citrulline [cytosol] → arginine [cytosol] + citrulline [extracellular]
   Genes: SLC7A6 or SLC7A5

600. HMR_5910
   lysine [extracellular] + serine [cytosol] → lysine [cytosol] + serine [extracellular]
   Genes: SLC7A6

601. HMR_5842
   lysine [cytosol] + Na+ [extracellular] + serine [extracellular] → lysine [extracellular] + Na+ [cytosol] + serine [cytosol]
   Genes: SLC7A6

602. HMR_5911
   lysine [extracellular] + methionine [cytosol] → lysine [cytosol] + methionine [extracellular]
   Genes: SLC7A6

603. HMR_5847
   lysine [cytosol] + methionine [extracellular] + Na+ [extracellular] → lysine [extracellular] + methionine [cytosol] + Na+ [cytosol]
   Genes: SLC7A6

604. HMR_5912
   lysine [extracellular] + tryptophan [cytosol] → lysine [cytosol] + tryptophan [extracellular]
   Genes: SLC7A6

605. HMR_5852
   lysine [cytosol] + Na+ [extracellular] + tryptophan [extracellular] → lysine [extracellular] + Na+ [cytosol] + tryptophan [cytosol]
   Genes: SLC7A6

606. HMR_5913
   lysine [extracellular] + phenylalanine [cytosol] → lysine [cytosol] + phenylalanine [extracellular]
   Genes: SLC7A6

607. HMR_5857
   lysine [cytosol] + Na+ [extracellular] + phenylalanine [extracellular] → lysine [extracellular] + Na+ [cytosol] + phenylalanine [cytosol]
   Genes: SLC7A6

608. HMR_5914
   lysine [extracellular] + tyrosine [cytosol] → lysine [cytosol] + tyrosine [extracellular]
   Genes: SLC7A6

609. HMR_5862
   lysine [cytosol] + Na+ [extracellular] + tyrosine [extracellular] → lysine [extracellular] + Na+ [cytosol] + tyrosine [cytosol]
   Genes: SLC7A6

610. HMR_5916
   leucine [cytosol] + lysine [extracellular] → leucine [extracellular] + lysine [cytosol]
   Genes: SLC7A6

611. HMR_5562
   isoleucine [cytosol] + leucine [extracellular] → isoleucine [extracellular] + leucine [cytosol]
   Genes: SLC7A5

612. HMR_5316
   isoleucine [extracellular] + Na+ [extracellular] → isoleucine [cytosol] + Na+ [cytosol]
   Genes: ENSG00000087916

613. HMR_5092
   isoleucine [cytosol] → isoleucine [extracellular]
   Genes: SLC7A2 or SLC7A8 or SLC7A5 or SLC36A1 or SLC7A1 or SLC43A1 or SLC43A2 or SLC3A2

614. HMR_5815
   isoleucine [extracellular] + Na+ [extracellular] + serine [cytosol] → isoleucine [cytosol] + Na+ [cytosol] + serine [extracellular]
   Genes: SLC7A6

615. HMR_5511
   isoleucine [cytosol] + serine [extracellular] → isoleucine [extracellular] + serine [cytosol]
   Genes: SLC7A5

616. HMR_5816
   isoleucine [extracellular] + methionine [cytosol] + Na+ [extracellular] → isoleucine [cytosol] + methionine [extracellular] + Na+ [cytosol]
   Genes: SLC7A6

617. HMR_5522
   isoleucine [cytosol] + methionine [extracellular] → isoleucine [extracellular] + methionine [cytosol]
   Genes: SLC7A5

618. HMR_5817
   isoleucine [extracellular] + Na+ [extracellular] + tryptophan [cytosol] → isoleucine [cytosol] + Na+ [cytosol] + tryptophan [extracellular]
   Genes: SLC7A6

619. HMR_5532
   isoleucine [cytosol] + tryptophan [extracellular] → isoleucine [extracellular] + tryptophan [cytosol]
   Genes: SLC7A5

620. HMR_5818
   isoleucine [extracellular] + Na+ [extracellular] + phenylalanine [cytosol] → isoleucine [cytosol] + Na+ [cytosol] + phenylalanine [extracellular]
   Genes: SLC7A6

621. HMR_5541
   isoleucine [cytosol] + phenylalanine [extracellular] → isoleucine [extracellular] + phenylalanine [cytosol]
   Genes: SLC7A5

622. HMR_5819
   isoleucine [extracellular] + Na+ [extracellular] + tyrosine [cytosol] → isoleucine [cytosol] + Na+ [cytosol] + tyrosine [extracellular]
   Genes: SLC7A6

623. HMR_5549
   isoleucine [cytosol] + tyrosine [extracellular] → isoleucine [extracellular] + tyrosine [cytosol]
   Genes: SLC7A5

624. HMR_5821
   isoleucine [extracellular] + leucine [cytosol] + Na+ [extracellular] → isoleucine [cytosol] + leucine [extracellular] + Na+ [cytosol]
   Genes: SLC7A6

625. HMR_5567
   isoleucine [cytosol] + proline [extracellular] → isoleucine [extracellular] + proline [cytosol]
   Genes: SLC7A5

626. HMR_5822
   isoleucine [extracellular] + Na+ [extracellular] + proline [cytosol] → isoleucine [cytosol] + Na+ [cytosol] + proline [extracellular]
   Genes: SLC7A6

627. HMR_5574
   isoleucine [cytosol] + valine [extracellular] → isoleucine [extracellular] + valine [cytosol]
   Genes: SLC7A5

628. HMR_5824
   isoleucine [extracellular] + Na+ [extracellular] + valine [cytosol] → isoleucine [cytosol] + Na+ [cytosol] + valine [extracellular]
   Genes: SLC7A6

629. HMR_5576
   isoleucine [cytosol] + threonine [extracellular] → isoleucine [extracellular] + threonine [cytosol]
   Genes: SLC7A5

630. HMR_5825
   isoleucine [extracellular] + Na+ [extracellular] + threonine [cytosol] → isoleucine [cytosol] + Na+ [cytosol] + threonine [extracellular]
   Genes: SLC7A6

631. HMR_5646
   isoleucine [cytosol] + Na+ [extracellular] + serine [extracellular] → isoleucine [extracellular] + Na+ [cytosol] + serine [cytosol]
   Genes: SLC7A6 or SLC7A5

632. HMR_5826
   homoserine [cytosol] + isoleucine [extracellular] + Na+ [extracellular] → homoserine [extracellular] + isoleucine [cytosol] + Na+ [cytosol]
   Genes: SLC7A6

633. HMR_6379
   homoserine [extracellular] + Na+ [extracellular] → homoserine [cytosol] + Na+ [cytosol]
   Genes: SLC7A2 or SLC7A1

634. HMR_5690
   homoserine [cytosol] + Na+ [extracellular] + phenylalanine [extracellular] → homoserine [extracellular] + Na+ [cytosol] + phenylalanine [cytosol]
   Genes: SLC7A6

635. HMR_6383
   H+ [cytosol] + homoserine [extracellular] + Na+ [extracellular] → H+ [extracellular] + homoserine [cytosol] + Na+ [cytosol]
   Genes: SLC7A2 or SLC7A1

636. HMR_5705
   homoserine [cytosol] + Na+ [extracellular] + tyrosine [extracellular] → homoserine [extracellular] + Na+ [cytosol] + tyrosine [cytosol]
   Genes: SLC7A6

637. (reversible)
   homoserine [extracellular] + serine [cytosol] → homoserine [cytosol] + serine [extracellular]
   Genes: SLC7A5

638. HMR_5735
   homoserine [cytosol] + leucine [extracellular] + Na+ [extracellular] → homoserine [extracellular] + leucine [cytosol] + Na+ [cytosol]
   Genes: SLC7A6

639. (reversible)
   homoserine [extracellular] + methionine [cytosol] → homoserine [cytosol] + methionine [extracellular]
   Genes: SLC7A5

640. HMR_5750
   homoserine [cytosol] + Na+ [extracellular] + proline [extracellular] → homoserine [extracellular] + Na+ [cytosol] + proline [cytosol]
   Genes: SLC7A6

641. (reversible)
   homoserine [extracellular] + tryptophan [cytosol] → homoserine [cytosol] + tryptophan [extracellular]
   Genes: SLC7A5

642. HMR_5780
   homoserine [cytosol] + Na+ [extracellular] + valine [extracellular] → homoserine [extracellular] + Na+ [cytosol] + valine [cytosol]
   Genes: SLC7A6

643. (reversible)
   homoserine [extracellular] + phenylalanine [cytosol] → homoserine [cytosol] + phenylalanine [extracellular]
   Genes: SLC7A5

644. HMR_5795
   homoserine [cytosol] + Na+ [extracellular] + threonine [extracellular] → homoserine [extracellular] + Na+ [cytosol] + threonine [cytosol]
   Genes: SLC7A6

645. (reversible)
   homoserine [extracellular] + tyrosine [cytosol] → homoserine [cytosol] + tyrosine [extracellular]
   Genes: SLC7A5

646. HMR_5921
   homoserine [cytosol] + lysine [extracellular] → homoserine [extracellular] + lysine [cytosol]
   Genes: SLC7A6

647. (reversible)
   homoserine [extracellular] + leucine [cytosol] → homoserine [cytosol] + leucine [extracellular]
   Genes: SLC7A5

648. HMR_5953
   homoserine [cytosol] + ornithine [extracellular] → homoserine [extracellular] + ornithine [cytosol]
   Genes: SLC7A6

649. (reversible)
   homoserine [extracellular] + proline [cytosol] → homoserine [cytosol] + proline [extracellular]
   Genes: SLC7A5

650. (reversible)
   glycine [extracellular] + homoserine [cytosol] → glycine [cytosol] + homoserine [extracellular]
   Genes: SLC7A5

651. (reversible)
   homoserine [extracellular] + valine [cytosol] → homoserine [cytosol] + valine [extracellular]
   Genes: SLC7A5

652. (reversible)
   alanine [extracellular] + homoserine [cytosol] → alanine [cytosol] + homoserine [extracellular]
   Genes: SLC7A5

653. (reversible)
   homoserine [extracellular] + threonine [cytosol] → homoserine [cytosol] + threonine [extracellular]
   Genes: SLC7A5

654. (reversible)
   glutamine [extracellular] + homoserine [cytosol] → glutamine [cytosol] + homoserine [extracellular]
   Genes: SLC7A5

655. (reversible)
   homoserine [extracellular] + isoleucine [cytosol] → homoserine [cytosol] + isoleucine [extracellular]
   Genes: SLC7A5

656. (reversible)
   cysteine [extracellular] + homoserine [cytosol] → cysteine [cytosol] + homoserine [extracellular]
   Genes: SLC7A5

657. (reversible)
   asparagine [extracellular] + homoserine [cytosol] → asparagine [cytosol] + homoserine [extracellular]
   Genes: SLC7A5

658. HMR_5902
   isoleucine [extracellular] + lysine [cytosol] + Na+ [extracellular] → isoleucine [cytosol] + lysine [extracellular] + Na+ [cytosol]
   Genes: SLC7A6

659. HMR_5661
   isoleucine [cytosol] + methionine [extracellular] + Na+ [extracellular] → isoleucine [extracellular] + methionine [cytosol] + Na+ [cytosol]
   Genes: SLC7A6 or SLC7A5

660. HMR_5904
   isoleucine [extracellular] + Na+ [extracellular] + ornithine [cytosol] → isoleucine [cytosol] + Na+ [cytosol] + ornithine [extracellular]
   Genes: SLC7A6

661. HMR_5676
   isoleucine [cytosol] + Na+ [extracellular] + tryptophan [extracellular] → isoleucine [extracellular] + Na+ [cytosol] + tryptophan [cytosol]
   Genes: SLC7A6 or SLC7A5

662. HMR_9594
   chloride [extracellular] + isoleucine [extracellular] + 2 Na+ [extracellular] → chloride [cytosol] + isoleucine [cytosol] + 2 Na+ [cytosol]
   Genes: ENSG00000087916 or SLC6A9

663. HMR_5691
   isoleucine [cytosol] + Na+ [extracellular] + phenylalanine [extracellular] → isoleucine [extracellular] + Na+ [cytosol] + phenylalanine [cytosol]
   Genes: SLC7A6

664. (reversible)
   isoleucine [extracellular] → isoleucine [cytosol]
   Genes: SLC7A2 or SLC7A8 or SLC7A5 or SLC36A1 or SLC7A1 or SLC43A1 or SLC43A2 or SLC3A2

665. HMR_5706
   isoleucine [cytosol] + Na+ [extracellular] + tyrosine [extracellular] → isoleucine [extracellular] + Na+ [cytosol] + tyrosine [cytosol]
   Genes: SLC7A6

666. (reversible)
   isoleucine [extracellular] + serine [cytosol] → isoleucine [cytosol] + serine [extracellular]
   Genes: SLC7A5

667. HMR_5736
   isoleucine [cytosol] + leucine [extracellular] + Na+ [extracellular] → isoleucine [extracellular] + leucine [cytosol] + Na+ [cytosol]
   Genes: SLC7A6

668. (reversible)
   isoleucine [extracellular] + methionine [cytosol] → isoleucine [cytosol] + methionine [extracellular]
   Genes: SLC7A5

669. HMR_5751
   isoleucine [cytosol] + Na+ [extracellular] + proline [extracellular] → isoleucine [extracellular] + Na+ [cytosol] + proline [cytosol]
   Genes: SLC7A6

670. (reversible)
   isoleucine [extracellular] + tryptophan [cytosol] → isoleucine [cytosol] + tryptophan [extracellular]
   Genes: SLC7A5

671. HMR_5781
   isoleucine [cytosol] + Na+ [extracellular] + valine [extracellular] → isoleucine [extracellular] + Na+ [cytosol] + valine [cytosol]
   Genes: SLC7A6

672. (reversible)
   isoleucine [extracellular] + phenylalanine [cytosol] → isoleucine [cytosol] + phenylalanine [extracellular]
   Genes: SLC7A5

673. HMR_5796
   isoleucine [cytosol] + Na+ [extracellular] + threonine [extracellular] → isoleucine [extracellular] + Na+ [cytosol] + threonine [cytosol]
   Genes: SLC7A6

674. (reversible)
   isoleucine [extracellular] + tyrosine [cytosol] → isoleucine [cytosol] + tyrosine [extracellular]
   Genes: SLC7A5

675. HMR_5922
   isoleucine [cytosol] + lysine [extracellular] → isoleucine [extracellular] + lysine [cytosol]
   Genes: SLC7A6

676. (reversible)
   isoleucine [extracellular] + leucine [cytosol] → isoleucine [cytosol] + leucine [extracellular]
   Genes: SLC7A5

677. HMR_5954
   isoleucine [cytosol] + ornithine [extracellular] → isoleucine [extracellular] + ornithine [cytosol]
   Genes: SLC7A6

678. (reversible)
   isoleucine [extracellular] + proline [cytosol] → isoleucine [cytosol] + proline [extracellular]
   Genes: SLC7A5

679. (reversible)
   glycine [extracellular] + isoleucine [cytosol] → glycine [cytosol] + isoleucine [extracellular]
   Genes: SLC7A5

680. (reversible)
   isoleucine [extracellular] + valine [cytosol] → isoleucine [cytosol] + valine [extracellular]
   Genes: SLC7A5

681. (reversible)
   alanine [extracellular] + isoleucine [cytosol] → alanine [cytosol] + isoleucine [extracellular]
   Genes: SLC7A5

682. (reversible)
   isoleucine [extracellular] + threonine [cytosol] → isoleucine [cytosol] + threonine [extracellular]
   Genes: SLC7A5

683. (reversible)
   glutamine [extracellular] + isoleucine [cytosol] → glutamine [cytosol] + isoleucine [extracellular]
   Genes: SLC7A5

684. (reversible)
   cysteine [extracellular] + isoleucine [cytosol] → cysteine [cytosol] + isoleucine [extracellular]
   Genes: SLC7A5

685. (reversible)
   asparagine [extracellular] + isoleucine [cytosol] → asparagine [cytosol] + isoleucine [extracellular]
   Genes: SLC7A5

686. HMR_5091
   threonine [extracellular] → threonine [cytosol]
   Genes: SLC7A2 or SLC7A8 or SLC7A5 or SLC36A1 or SLC7A1 or SLC43A1 or SLC43A2 or SLC3A2

687. HMR_5530
   threonine [cytosol] + tryptophan [extracellular] → threonine [extracellular] + tryptophan [cytosol]
   Genes: SLC7A5

688. HMR_5326
   Na+ [extracellular] + threonine [extracellular] → Na+ [cytosol] + threonine [cytosol]
   Genes: ENSG00000087916 or SLC38A1 or SLC38A2

689. HMR_5547
   threonine [cytosol] + tyrosine [extracellular] → threonine [extracellular] + tyrosine [cytosol]
   Genes: SLC7A5

690. HMR_5509
   serine [cytosol] + threonine [extracellular] → serine [extracellular] + threonine [cytosol]
   Genes: SLC7A5

691. HMR_5502
   phenylalanine [cytosol] + serine [extracellular] → phenylalanine [extracellular] + serine [cytosol]
   Genes: SLC7A5

692. HMR_5319
   Na+ [extracellular] + phenylalanine [extracellular] → Na+ [cytosol] + phenylalanine [cytosol]
   Genes: SLC7A2 or ENSG00000087916 or SLC38A1 or SLC38A2 or SLC7A1

693. HMR_5082
   phenylalanine [cytosol] → phenylalanine [extracellular]
   Genes: SLC7A2 or SLC7A8 or SLC7A5 or SLC36A1 or SLC7A1 or SLC43A1 or SLC43A2 or SLC3A2

694. HMR_5513
   methionine [cytosol] + phenylalanine [extracellular] → methionine [extracellular] + phenylalanine [cytosol]
   Genes: SLC7A5

695. HMR_5650
   methionine [extracellular] + Na+ [extracellular] + serine [cytosol] → methionine [cytosol] + Na+ [cytosol] + serine [extracellular]
   Genes: SLC7A6 or SLC7A5

696. HMR_5512
   methionine [cytosol] + tryptophan [extracellular] → methionine [extracellular] + tryptophan [cytosol]
   Genes: SLC7A5

697. HMR_5651
   methionine [extracellular] + Na+ [extracellular] + tryptophan [cytosol] → methionine [cytosol] + Na+ [cytosol] + tryptophan [extracellular]
   Genes: SLC7A6 or SLC7A5

698. HMR_5514
   methionine [cytosol] + tyrosine [extracellular] → methionine [extracellular] + tyrosine [cytosol]
   Genes: SLC7A5